1262818.0 (lanl/friendlyNets), a genome-scale metabolic model of Clostridium sp. CAG:533: subsystems with one or two reactions
The model file names no subsystems; reactions are grouped by the subsystem or pathway that their identifiers have in BiGG, VMH, KEGG or MetaCyc, so a group may be only a fragment of its pathway.

Starch and sucrose metabolism
1. Maltodextrin glucosidase (maltotriose) (rxn05746_c0), EC 2.4.1.8, 3.2.1.20
   Amylotriose + H2O <=> D-Glucose + Maltose  (cytosol)
   Genes: CDA52494.1
2. maltose glucohydrolase (rxn00022_c0), EC 3.2.1.20
   H2O + Maltose => 2 D-Glucose  (cytosol)
   Genes: CDA52494.1

(aminomethyl)phosphonate degradation
1. diphosphate phosphohydrolase (rxn00001_c0), EC 3.6.1.1
   H2O + PPi => 2 Phosphate + H+  (cytosol)
   Genes: CDA52399.1

Taurine and hypotaurine metabolism
1. ATP:acetate phosphotransferase (rxn00225_c0), EC 2.7.2.1, 2.7.2.15
   Acetate + ATP <=> Acetylphosphate + ADP  (cytosol)
   Genes: CDA53005.1
2. acetyl-CoA:phosphate acetyltransferase (rxn00173_c0), EC 2.3.1.8
   CoA + Acetylphosphate => Phosphate + Acetyl-CoA  (cytosol)

Glycerophospholipid metabolism
1. sn-Glycerol-3-phosphate:NADP+ 2-oxidoreductase (rxn00612_c0), EC 1.1.1.94
   NADP + Glycerol-3-phosphate <=> NADPH + Glycerone-phosphate + H+  (cytosol)
   Genes: CDA52021.1
2. sn-Glycerol-3-phosphate:NAD+ 2-oxidoreductase (rxn00611_c0), EC 1.1.1.8, 1.1.1.94
   NAD + Glycerol-3-phosphate <=> NADH + H+ + Glycerone-phosphate  (cytosol)
   Genes: CDA52021.1

Galactose metabolism
1. UDPglucose 4-epimerase (rxn00214_c0), EC 5.1.3.2
   UDP-glucose <=> UDP-galactose  (cytosol)
   Genes: CDA51905.1

Aminoacyl-tRNA biosynthesis
1. L-Proline:tRNA(Pro) ligase (AMP-forming) (rxn06445_c0), EC 6.1.1.15
   tRNA(Pro) + ATP + L-Proline => L-Prolyl-tRNA(Pro) + PPi + AMP + 2 H+  (cytosol)
   Genes: CDA52539.1

rubber biosynthesis
1. Farnesyl diphosphate:Isopentenyl diphosphate farnesyl cistransferase (rxn03843_c0), EC 2.5.1.-
   Isopentenyldiphosphate + Farnesyldiphosphate => trans,trans,cis-Geranylgeranyl diphosphate + PPi + H+  (cytosol)
   Genes: CDA52360.1

Glutathione metabolism
1. glutathione gamma-glutamylaminopeptidase (rxn00350_c0), EC 2.3.2.2, 3.4.19.13
   H2O + GSH => L-Glutamate + Cys-Gly  (cytosol)
2. L-cysteinylglycine dipeptidase (rxn00650_c0), EC 3.4.11.1, 3.4.11.2, 3.4.11.23
   Cys-Gly + H2O <=> Glycine + L-Cysteine  (cytosol)
   Genes: CDA52464.1

Carbon fixation in photosynthetic organisms
1. D-fructose-6-phosphate D-erythrose-4-phosphate-lyase (adding phosphate; acetyl-phosphate-forming) (rxn00548_c0), EC 4.1.2.22
   Phosphate + D-fructose-6-phosphate => D-Erythrose4-phosphate + H2O + Acetylphosphate  (cytosol)
   Genes: CDA52420.1

D-Alanine metabolism
1. alanine racemase (rxn00283_c0), EC 5.1.1.1
   L-Alanine <=> D-Alanine  (cytosol)
   Genes: CDA52123.1

Fatty acid biosynthesis
1. Palmitate:CoA ligase (AMP-forming) (rxn00947_c0), EC 6.2.1.3
   Palmitate + ATP + CoA => Palmitoyl-CoA + PPi + AMP + H+  (cytosol)
   Genes: CDA51972.1 or CDA52791.1

Butanoate metabolism
1. Acetoacetate:CoA ligase (AMP-forming) (rxn00988_c0), EC 6.2.1.16
   Acetoacetate + ATP + CoA => Acetoacetyl-CoA + PPi + AMP + H+  (cytosol)
   Genes: CDA51972.1 or CDA52791.1

Pyruvate metabolism
1. ATP:pyruvate,phosphate phosphotransferase (rxn00151_c0), EC 2.7.9.1
   ATP + Phosphate + Pyruvate => PPi + AMP + Phosphoenolpyruvate + 2 H+  (cytosol)
   Genes: CDA52502.1

enterobacterial common antigen biosynthesis
1. UDP-N-acetyl-D-glucosamine:undecaprenyl-phosphate N-acetyl-D-glucosamine phosphotransferase (rxn08040_c0), EC 2.7.8.33
   UDP-N-acetylglucosamine + Undecaprenylphosphate <=> Undecaprenyl diphospho N-acetyl-glucosamine + UMP  (cytosol)
   Genes: CDA51913.1

long-chain fatty acid activation
1. acyl-coenzyme A ligase (rxn09449_c0), EC 6.2.1.3
   ocdca + ATP + CoA => PPi + AMP + H+ + strcoa  (cytosol)
   Genes: CDA51972.1 or CDA52791.1
2. acyl-coenzyme A ligase (rxn05736_c0), EC 6.2.1.3
   Myristic acid + ATP + CoA => PPi + AMP + H+ + Myristoyl-CoA  (cytosol)
   Genes: CDA51972.1 or CDA52791.1

Fructose and mannose metabolism
1. D-Mannose 6-phosphate 1,6-phosphomutase (rxn01329_c0), EC 5.4.2.8
   D-mannose-6-phosphate <=> D-Mannose1-phosphate  (cytosol)
   Genes: CDA52313.1

Lysine degradation
1. 6-Amino-2-oxohexanoate cyclation (rxn02916_c0)
   2-Oxo-6-aminocaproate => delta1-Piperideine-2-carboxylate + H2O + H+  (cytosol)

Valine, leucine and isoleucine biosynthesis
1. 2-Oxo-4-methyl-3-carboxypentanoate decarboxylation (rxn01208_c0)
   2-isopropyl-3-oxosuccinate + H+ => 4MOP + CO2  (cytosol)

Tryptophan metabolism
1. rxn02989 (rxn02989_c0)
   2-Amino-3-carboxymuconate semialdehyde => Quinolinate + H2O  (cytosol)

L-lysine degradation VII
1. RXN-8243 (rxn24718_c0)
   H2O2 + 2-Oxo-6-aminocaproate => 5-Aminopentanoate + H2O + CO2  (cytosol)

superpathway of (Kdo)2-lipid A biosynthesis
1. D-arabinose-5-phosphate aldose-ketose-isomerase (rxn01117_c0), EC 5.3.1.13
   D-Ribulose5-phosphate => D-Arabinose5-phosphate  (cytosol)

Lipid A-core biosynthesis (E. coli K-12)
1. heptosyltransferase I (LPS core synthesis) (rxn08710_c0), EC 2.4.-.-
   kdo2-lipid a + ADP-L-glycero-D-manno-heptose + 3 H+ => heptosyl-kdo2-lipidA + ADP  (cytosol)
2. heptosyltransferase II (LPS core synthesis) (rxn08711_c0), EC 2.-.-.-
   ADP-L-glycero-D-manno-heptose + heptosyl-kdo2-lipidA => ADP + heptosyl-heptosyl-kdo2-lipidA  (cytosol)

Fatty Acid Degradation
1. Acetyl-CoA:acetyl-CoA C-acetyltransferase (rxn00178_c0), EC 2.3.1.9
   2 Acetyl-CoA => CoA + Acetoacetyl-CoA  (cytosol)

glycine betaine biosynthesis IV (from glycine)
1. S-adenosyl-L-methionine:N,N-dimethylglycine N-methyltransferase (rxn05011_c0), EC 2.1.1.-, 2.1.1.157, 2.1.1.161
   BET + S-Adenosyl-homocysteine + H+ => S-Adenosyl-L-methionine + Dimethylglycine  (cytosol)
2. S-adenosyl-L-methionine:sarcosine N-methyltransferase (rxn05010_c0), EC 2.1.1.-, 2.1.1.156, 2.1.1.157
   S-Adenosyl-homocysteine + Dimethylglycine + H+ => Sarcosine + S-Adenosyl-L-methionine  (cytosol)

glucose and glucose-1-phosphate degradation
1. D-Glucose-1-phosphate phosphohydrolase (rxn00221_c0), EC 3.1.3.10
   H2O + Glucose-1-phosphate => Phosphate + D-Glucose  (cytosol)

Methane metabolism
1. D-fructose-1,6-bisphosphate D-glyceraldehyde-3-phosphate-lyase (glycerone-phosphate-forming) (rxn00786_c0), EC 4.1.2.13
   D-fructose-1,6-bisphosphate => Glycerone-phosphate + Glyceraldehyde3-phosphate  (cytosol)

Pantothenate and CoA biosynthesis
1. CoA:apo-[acyl-carrier-protein] pantetheinephosphotransferase (rxn06023_c0), EC 2.7.8.-, 2.7.8.7
   CoA + apo-ACP => Adenosine 3-5-bisphosphate + ACP  (cytosol)

Biotin metabolism
1. S-Adenosyl-L-methionine:8-amino-7-oxononanoate aminotransferase (rxn02312_c0), EC 2.6.1.62
   8-Amino-7-oxononanoate + S-Adenosyl-L-methionine => 7-8-Diaminononanoate + S-Adenosyl-4-methylthio-2-oxobutanoate  (cytosol)
2. 7,8-Diaminononanoate:carbon-dioxide cyclo-ligase (rxn02277_c0), EC 6.3.3.3
   ATP + CO2 + 7-8-Diaminononanoate => ADP + Phosphate + 3 H+ + Dethiobiotin  (cytosol)

Riboflavin metabolism
1. FAD nucleotidohydrolase (rxn00121_c0), EC 3.6.1.18, 3.6.1.9
   AMP + FMN + 2 H+ => H2O + FAD  (cytosol)

Synthesis and degradation of ketone bodies
1. (S)-3-hydroxy-3-methylglutaryl-CoA acetoacetate-lyase (acetyl-CoA-forming) (rxn00991_c0), EC 4.1.3.4
   Acetyl-CoA + Acetoacetate => HMG-CoA  (cytosol)

Thiamine metabolism
1. ATP:thiamin-phosphate phosphotransferase (rxn00438_c0), EC 2.7.4.16
   ATP + H+ + Thiamine phosphate => ADP + TPP  (cytosol)

D-Glutamine and D-glutamate metabolism
1. glutamate racemase (rxn00193_c0), EC 5.1.1.3
   L-Glutamate => D-Glutamate  (cytosol)
2. UDP-N-acetylmuramoyl-L-alanine:D-glutamate ligase(ADP-forming) (rxn02008_c0), EC 6.3.2.9
   D-Glutamate + UDP-N-acetylmuramoyl-L-alanine + ATP => ADP + Phosphate + H+ + UDP-N-acetylmuramoyl-L-alanyl-D-glutamate  (cytosol)

Propanoate metabolism
1. Acetoacetyl-CoA:acetate CoA-transferase (rxn00990_c0), EC 2.8.3.-, 2.8.3.8
   Acetate + Acetoacetyl-CoA => Acetyl-CoA + Acetoacetate  (cytosol)

pyridoxal 5'-phosphate biosynthesis II
1. pyridoxal 5'-phosphate synthase (glutamine hydrolyzing) (rxn21635_c0), EC 4.3.3.6
   L-Glutamine + ribose-5-phosphate + Glyceraldehyde3-phosphate => 3 H2O + Phosphate + Pyridoxal phosphate + L-Glutamate + H+  (cytosol)

Sulfur metabolism
1. hydrogen-sulfide:flavocytochrome c oxidoreductase (rxn16341_c0), EC 1.8.2.3
   2 Cytochrome c3+ + H2S => H+ + S + 2 Cytochrome c2+  (cytosol)
2. rxn40040_c0
   5 H2O + 8 Cytochrome c3+ + H2S2O3 => 2 Sulfate + 11 H+ + 8 Cytochrome c2+  (cytosol)

L-cysteine degradation II
1. rxn47875_c0
   L-Cysteine => H+ + H2S + Dehydroalanine  (cytosol)

sulfide oxidation III (persulfide dioxygenase)
1. S-sulfanylglutathione:oxygen oxidoreductase (rxn41399_c0)
   S-Sulfanylglutathione + O2 => (2S)-2-azaniumyl-5-{[(2R)-1-[(carboxylatomethyl)amino]-1-oxo-3-(sulfinatosulfanyl)propan-2-yl]amino}-5-oxopentanoate + H+  (cytosol)
2. rxn41401_c0
   H2O + (2S)-2-azaniumyl-5-{[(2R)-1-[(carboxylatomethyl)amino]-1-oxo-3-(sulfinatosulfanyl)propan-2-yl]amino}-5-oxopentanoate => GSH + Sulfite  (cytosol)

sulfur oxidation II (Fe+3-dependent)
1. R08677 (rxn15776_c0), EC 1.13.11.18
   GSH + S => S-Sulfanylglutathione  (cytosol)

ATP biosynthesis
1. coupling factors (F0, F1 and CF1) (rxn10042_c0), EC 3.6.3.14, 7.1.2.2
   ADP [cytosol] + Phosphate [cytosol] + 4 H+ [extracellular space] => H2O [cytosol] + ATP [cytosol] + 3 H+ [cytosol]